One subsystem of iCN718 strain model 470.3358, a genome-scale metabolic model of Acinetobacter baumannii strain 470.3358: 11 reactions and 14 genes.

1. Succinyldiaminopimelate transaminase, EC 2.6.1.17
   2-Oxoglutarate + N-Succinyl-LL-2,6-diaminoheptanedioate <-> L-Glutamate + N-Succinyl-2-L-amino-6-oxoheptanedioate  (cytosol)
   Genes: ABAYE2181

2. Succinyl-diaminopimelate desuccinylase, EC 3.5.1.18
   H2O + N-Succinyl-LL-2,6-diaminoheptanedioate -> LL-2,6-Diaminoheptanedioate + Succinate  (cytosol)
   Genes: ABAYE0676

3. Diaminopimelate epimerase, EC 5.1.1.7
   LL-2,6-Diaminoheptanedioate <-> Meso-2,6-Diaminoheptanedioate  (cytosol)
   Genes: ABAYE0861

4. Diaminopimelate decarboxylase, EC 4.1.1.20
   Meso-2,6-Diaminoheptanedioate + H+ -> CO2 + L-Lysine  (cytosol)
   Genes: ABAYE0860

5. Lysyl-tRNA synthetase, EC 6.1.1.6
   ATP C10H12N5O13P3 + L-Lysine + TRNA(Lys) -> AMP C10H12N5O7P + L-Lysine-tRNA (Lys) + Diphosphate  (cytosol)
   Genes: ABAYE0854 or ABAYE2794

6. Dihydrodipicolinate synthase
   L-Aspartate 4-semialdehyde + Pyruvate -> 2,3-Dihydrodipicolinate + 2 H2O + H+  (cytosol)
   Genes: ABAYE0058 or ABAYE2388 or ABAYE2878 or ABAYE3671

7. Dihydrodipicolinate reductase (NADH) reversible, EC 1.3.1.26
   2,3-Dihydrodipicolinate + H+ + Nicotinamide adenine dinucleotide - reduced -> Nicotinamide adenine dinucleotide + 2,3,4,5-Tetrahydrodipicolinate  (cytosol)
   Genes: ABAYE0036

8. Tetrahydrodipicolinate succinylase, EC 2.3.1.117
   H2O + Succinyl-CoA + 2,3,4,5-Tetrahydrodipicolinate -> Coenzyme A + N-Succinyl-2-L-amino-6-oxoheptanedioate  (cytosol)
   Genes: ABAYE0923

9. Dihydrodipicolinate reductase (NADPH), EC 1.3.1.26
   2,3-Dihydrodipicolinate + H+ + Nicotinamide adenine dinucleotide phosphate - reduced -> Nicotinamide adenine dinucleotide phosphate + 2,3,4,5-Tetrahydrodipicolinate  (cytosol)
   Genes: ABAYE0036

10. Homoserine dehydrogenase  NADH   irreversible, EC 1.1.1.3
   L-Aspartate 4-semialdehyde + H+ + Nicotinamide adenine dinucleotide - reduced <-> L-Homoserine + Nicotinamide adenine dinucleotide  (cytosol)
   Genes: ABAYE1937 or ABAYE3530

11. Homoserine dehydrogenase (NADPH), EC 1.1.1.3
   L-Homoserine + Nicotinamide adenine dinucleotide phosphate <-> L-Aspartate 4-semialdehyde + H+ + Nicotinamide adenine dinucleotide phosphate - reduced  (cytosol)
   Genes: ABAYE1937 or ABAYE3530

Subsystem: Lysine biosynthesis